1328.24 (emmamglass/PATHGENN): Exchange and demand reactions
Organism: Streptococcus anginosus
52 reactions.

Boundary reactions, extracellular, both ways: Nitrate; Trithionate; Thiamin; L-Valine; Folate; Nicotinamide; Citrulline; L-Phenylalanine; Cl-; Phosphate; Fe2+; Thyminose; L-Tryptophan; Deoxyadenosine; L-Tyrosine; Sulfate; PAN; Co2+; K+; Deoxyguanosine; Sulfite; Pyridoxol; Ca2+; L-Histidine; L-Proline; BIOT; Riboflavin; L-Methionine; Mn2+; L-Cysteine; Na+; Deoxycytidine; L-Leucine; Mg; H2O; H+; Nitrite; D-mannose-6-phosphate; Menaquinol 8; L-Alanine; L-Arginine; L-Asparagine; L-Aspartate; L-Glutamine; L-Glutamate; Glycine; L-Isoleucine; L-Lysine; L-Serine; L-Threonine; D-Glucose.

Boundary reactions, cytosol, leaves the system: Biomass.